Cardiolipin Biosynthesis CL(20:3(11Z,14Z,17Z)/18:2(9Z,12Z)/22:5(7Z,10Z,13Z,16Z,19Z)/20:5(5Z,8Z,11Z,14Z,17Z)) (SMP0242826)

Organism: Homo sapiens
Category: Metabolite Pathway / Metabolic

Summary:
Cardiolipin (CL) is an important component of the inner mitochondrial membrane where it constitutes about 20% of the total lipid composition. It is essential for the optimal function of numerous enzymes that are involved in mitochondrial energy metabolism (Wikipedia). Cardiolipin biosynthesis occurs mainly in the mitochondria, but there also exists an alternative synthesis route for CDP-diacylglycerol that takes place in the endoplasmic reticulum. This second route may supplement this pathway. All membrane-localized enzymes are coloured dark green in the image. First, dihydroxyacetone phosphate (or glycerone phosphate) from glycolysis is used by the cytosolic enzyme glycerol-3-phosphate dehydrogenase [NAD(+)] to synthesize sn-glycerol 3-phosphate. Second, the mitochondrial outer membrane enzyme glycerol-3-phosphate acyltransferase esterifies an acyl-group to the sn-1 position of sn-glycerol 3-phosphate to form 1-acyl-sn-glycerol 3-phosphate (lysophosphatidic acid or LPA). Third, the enzyme 1-acyl-sn-glycerol-3-phosphate acyltransferase converts LPA into phosphatidic acid (PA or 1,2-diacyl-sn-glycerol 3-phosphate) by esterifying an acyl-group to the sn-2 position of the glycerol backbone. PA is then transferred to the inner mitochondrial membrane to continue cardiolipin synthesis. Fourth, magnesium-dependent phosphatidate cytidylyltransferase catalyzes the conversion of PA into CDP-diacylglycerol. Fifth, CDP-diacylglycerol--glycerol-3-phosphate 3-phosphatidyltransferase synthesizes phosphatidylglycerophosphate (PGP). Sixth, phosphatidylglycerophosphatase and protein-tyrosine phosphatase dephosphorylates PGP to form phosphatidylglycerol (PG). Last, cardiolipin synthase catalyzes the synthesis of cardiolipin by transferring a phosphatidyl group from a second CDP-diacylglycerol to PG. It requires a divalent metal cation cofactor.

Proteins:
Glycerol-3-phosphate dehydrogenase [NAD(+)], cytoplasmic (GPD1, P21695); 1-Acyl-sn-glycerol-3-phosphate acyltransferase epsilon (AGPAT5, Q9NUQ2); Phosphatidate cytidylyltransferase 2 (CDS2, O95674); CDP-diacylglycerol--glycerol-3-phosphate 3-phosphatidyltransferase, mitochondrial (PGS1, Q32NB8); Phosphatidylglycerophosphatase and protein-tyrosine phosphatase 1 (PTPMT1, Q8WUK0); Cardiolipin synthase (CRLS1, Q9UJA2); Glycerol-3-phosphate acyltransferase

Genes in the diagram:
GPAM

Metabolites:
Coenzyme A; Cytidine monophosphate; Cytidine triphosphate; Dihydroxyacetone phosphate; Eicosatrienoyl-CoA; Glycerol 3-phosphate; Hydrogen Ion; Linoleoyl-CoA; NAD; NADH; PG(16:0/16:0); Phosphate; Pyrophosphate; Water

Reactions among these elements:
1. Dihydroxyacetone phosphate + NADH => Glycerol 3-phosphate + NAD; catalyst: Glycerol-3-phosphate dehydrogenase [NAD(+)], cytoplasmic (GPD1)

References:
PMID 16678169, PMID 21173190, PMID 22409430, PMID 16460752, PMID 24549054, PMID 7772607, PMID 14702039, PMID 17974005